# Cardiolipin Biosynthesis CL(15:0/18:2(9Z,11Z)/19:0/21:0) (SMP0221924, PW223617)

Organism: Homo sapiens
Category: Metabolite Pathway / Metabolic

## Summary
Cardiolipin (CL) is an important component of the inner mitochondrial membrane where it constitutes about 20% of the total lipid composition. It is essential for the optimal function of numerous enzymes that are involved in mitochondrial energy metabolism (Wikipedia). Cardiolipin biosynthesis occurs mainly in the mitochondria, but there also exists an alternative synthesis route for CDP-diacylglycerol that takes place in the endoplasmic reticulum. This second route may supplement this pathway. All membrane-localized enzymes are coloured dark green in the image. First, dihydroxyacetone phosphate (or glycerone phosphate) from glycolysis is used by the cytosolic enzyme glycerol-3-phosphate dehydrogenase [NAD(+)] to synthesize sn-glycerol 3-phosphate. Second, the mitochondrial outer membrane enzyme glycerol-3-phosphate acyltransferase esterifies an acyl-group to the sn-1 position of sn-glycerol 3-phosphate to form 1-acyl-sn-glycerol 3-phosphate (lysophosphatidic acid or LPA). Third, the enzyme 1-acyl-sn-glycerol-3-phosphate acyltransferase converts LPA into phosphatidic acid (PA or 1,2-diacyl-sn-glycerol 3-phosphate) by esterifying an acyl-group to the sn-2 position of the glycerol backbone. PA is then transferred to the inner mitochondrial membrane to continue cardiolipin synthesis. Fourth, magnesium-dependent phosphatidate cytidylyltransferase catalyzes the conversion of PA into CDP-diacylglycerol. Fifth, CDP-diacylglycerol--glycerol-3-phosphate 3-phosphatidyltransferase synthesizes phosphatidylglycerophosphate (PGP). Sixth, phosphatidylglycerophosphatase and protein-tyrosine phosphatase dephosphorylates PGP to form phosphatidylglycerol (PG). Last, cardiolipin synthase catalyzes the synthesis of cardiolipin by transferring a phosphatidyl group from a second CDP-diacylglycerol to PG. It requires a divalent metal cation cofactor.

## Reactions among these elements
1. Dihydroxyacetone phosphate + NADH => Glycerol 3-phosphate + NAD; enzyme: Glycerol-3-phosphate dehydrogenase [NAD(+)], cytoplasmic (GPD1)
2. CDP-DG(15:0/15:0) + Glycerol 3-phosphate => PGP(15:0/15:0) + Cytidine monophosphate; enzyme: CDP-diacylglycerol--glycerol-3-phosphate 3-phosphatidyltransferase, mitochondrial

## Proteins
Glycerol-3-phosphate dehydrogenase [NAD(+)], cytoplasmic (GPD1, P21695); 1-Acyl-sn-glycerol-3-phosphate acyltransferase epsilon (AGPAT5, Q9NUQ2); Phosphatidate cytidylyltransferase 2 (CDS2, O95674); CDP-diacylglycerol--glycerol-3-phosphate 3-phosphatidyltransferase, mitochondrial (PGS1, Q32NB8); Phosphatidylglycerophosphatase and protein-tyrosine phosphatase 1 (PTPMT1, Q8WUK0); Cardiolipin synthase (CRLS1, Q9UJA2); Glycerol-3-phosphate acyltransferase

## Genes in the diagram
GPAM

## Metabolites
CDP-DG(15:0/15:0); Coenzyme A; Cytidine monophosphate; Cytidine triphosphate; Dihydroxyacetone phosphate; Glycerol 3-phosphate; Hydrogen Ion; LysoPA(15:0/0:0); NAD; NADH; Oleoyl-CoA; PA(15:0/15:0); PG(16:0/16:0); PGP(15:0/15:0); Phosphate; Pyrophosphate; Tetradecanoyl-CoA ; Water

## References
PMID 16678169, PMID 21173190, PMID 22409430, PMID 16460752, PMID 24549054, PMID 7772607, PMID 14702039, PMID 17974005